One subsystem of 196620.5 (emmamglass/PATHGENN), a genome-scale metabolic model of Staphylococcus aureus subsp. aureus MW2: 6 reactions and 5 genes.
The model file names no subsystems; reactions are grouped by the subsystem or pathway that their identifiers have in BiGG, VMH, KEGG or MetaCyc, so a group may be only a fragment of its pathway.
Identifiers like sam:MW2520 are KEGG genes, often of other species, which seem to stand in for this genome's matching genes.

- (2S)-2-hydroxy-2-methyl-3-oxobutanoate + H+ -> (-)-acetoin + CO2 in the cytosol. (S)-2-Hydroxy-2-Methyl-3-Oxobutanoate Carboxy-Lyase (EC 4.1.1.5), encoded by sam:MW2520 or sam:MW2131.
- NAD + (-)-acetoin <-> NADH + H+ + DTYL in the cytosol. (R)-Acetoin:NAD+ oxidoreductase (EC 1.1.1.303), encoded by sau:SA0122.
- ACTN + NAD <-> DTYL + NADH + H+ in the cytosol. Acetoin:NAD+ oxidoreductase (EC 1.1.1.-, 1.1.1.304, 1.1.1.5), encoded by sau:SA0122 or sam:MW2396.
- (S,S)-2,3-Butanediol + NAD <-> NADH + H+ + ACTN in the cytosol. (S,S)-Butane-2,3-diol:NAD+ oxidoreductase (EC 1.1.1.76), encoded by sau:SA0122 or sam:MW2396.
- BDOH + NAD <-> NADH + H+ + ACTN in the cytosol. (R,R)-Butane-2,3-diol:NAD+ oxidoreductase (EC 1.1.1.4), encoded by sau:SA0122.
- Butanal + NAD + CoA <-> NADH + H+ + Butyryl-CoA in the cytosol. butanal dehydrogenase (EC 1.2.1.10, 1.2.1.57, 1.2.1.87), encoded by sau:SA0143.

Subsystem: Butanoate metabolism